A KEGG organism pathway
Organism: Chlamydia muridarum Nigg3 (Prokaryotes > Bacteria > Chlamydiota > Chlamydia)
The steps and any description are KEGG's general ones. This genome's genes are matched to them by orthology.

Reaction sequence 1 (genes listed for only part of it)
1) GTP => 2,5-Diamino-6-(5-phospho-D-ribosylamino)pyrimidin-4(3H)-one. GTP + 4 H2O <=> Formate + 2,5-Diamino-6-(5-phospho-D-ribosylamino)pyrimidin-4(3H)-one + 2 Orthophosphate (R00425, EC 3.5.4.25). Catalysed by 3,4-dihydroxy 2-butanone 4-phosphate synthase / GTP cyclohydrolase II: DNC_00545.
2) 2,5-Diamino-6-(5-phospho-D-ribosylamino)pyrimidin-4(3H)-one => Dihydroneopterin phosphate. 2,5-Diamino-6-(5-phospho-D-ribosylamino)pyrimidin-4(3H)-one <=> Dihydroneopterin phosphate + H2O (R11072, EC 4.2.1.160). Catalysed by 2,5-diamino-6-(5-phospho-D-ribosylamino)pyrimidin-4(3H)-one isomerase/dehydratase: DNC_03060.
3) Dihydroneopterin phosphate => 7,8-Dihydroneopterin. Reaction R04621. No gene is listed for this step.
4) 7,8-Dihydroneopterin => 6-(Hydroxymethyl)-7,8-dihydropterin. 7,8-Dihydroneopterin <=> Glycolaldehyde + 6-(Hydroxymethyl)-7,8-dihydropterin (R03504, EC 4.1.2.25). Catalysed by 7,8-dihydroneopterin aldolase/epimerase/oxygenase: DNC_04595.
5) 6-(Hydroxymethyl)-7,8-dihydropterin => 6-Hydroxymethyl-7,8-dihydropterin diphosphate. ATP + 6-(Hydroxymethyl)-7,8-dihydropterin <=> AMP + 6-Hydroxymethyl-7,8-dihydropterin diphosphate (R03503, EC 2.7.6.3). Catalysed by 2-amino-4-hydroxy-6-hydroxymethyldihydropteridine diphosphokinase / dihydropteroate synthase: DNC_04590.
6) From the product of step 4: 6-(Hydroxymethyl)-7,8-dihydropterin => Dihydropteroate. 6-(Hydroxymethyl)-7,8-dihydropterin + 4-Aminobenzoate <=> Dihydropteroate + H2O (R03066, EC 2.5.1.15). Catalysed by 2-amino-4-hydroxy-6-hydroxymethyldihydropteridine diphosphokinase / dihydropteroate synthase: DNC_04590.
7) From the product of step 5: 6-Hydroxymethyl-7,8-dihydropterin diphosphate => Dihydropteroate. 6-Hydroxymethyl-7,8-dihydropterin diphosphate + 4-Aminobenzoate <=> Diphosphate + Dihydropteroate (R03067, EC 2.5.1.15). Catalysed by 2-amino-4-hydroxy-6-hydroxymethyldihydropteridine diphosphokinase / dihydropteroate synthase: DNC_04590.
8) Dihydropteroate => Dihydrofolate. ATP + Dihydropteroate + L-Glutamate <=> ADP + Orthophosphate + Dihydrofolate (R02237, EC 6.3.2.12, 6.3.2.17). Catalysed by dihydrofolate synthase / folylpolyglutamate synthase: DNC_04580.
9) Dihydrofolate <=> Tetrahydrofolate. Tetrahydrofolate + NAD+ <=> Dihydrofolate + NADH + H+ (R00936, EC 1.5.1.3). Catalysed by dihydrofolate reductase: DNC_04585. Alternatively: Tetrahydrofolate + NADP+ <=> Dihydrofolate + NADPH + H+ (R00939, EC 1.5.1.3). Catalysed by dihydrofolate reductase: DNC_04585.

Further reactions
- 7,8-Dihydroneopterin => 7,8-Dihydroxanthopterin. 7,8-Dihydroneopterin + Oxygen <=> 7,8-Dihydroxanthopterin + Formate + Glycolaldehyde (R11037, EC 1.13.11.81). Catalysed by 7,8-dihydroneopterin aldolase/epimerase/oxygenase: DNC_04595.
- 7,8-Dihydroneopterin <=> 7,8-Dihydromonapterin (R11073, EC 5.1.99.8). Catalysed by 7,8-dihydroneopterin aldolase/epimerase/oxygenase: DNC_04595.
- Dihydrofolate <=> Folate. Dihydrofolate + NAD+ <=> Folate + NADH + H+ (R02235, EC 1.5.1.3). Catalysed by dihydrofolate reductase: DNC_04585.
- Folate => Tetrahydrofolate. Tetrahydrofolate + 2 NAD+ <=> Folate + 2 NADH + 2 H+ (R00937, EC 1.5.1.3). Catalysed by dihydrofolate reductase: DNC_04585.
- Tetrahydrofolate <=> THF-L-glutamate. ATP + Tetrahydrofolate + L-Glutamate <=> ADP + Orthophosphate + THF-L-glutamate (R00942, EC 6.3.2.17). Catalysed by dihydrofolate synthase / folylpolyglutamate synthase: DNC_04580.
- Folate => Tetrahydrofolate. Tetrahydrofolate + 2 NADP+ <=> Folate + 2 NADPH + 2 H+ (R00940, EC 1.5.1.3). Catalysed by dihydrofolate reductase: DNC_04585.
- Dihydrofolate <=> Folate. Dihydrofolate + NADP+ <=> Folate + NADPH + H+ (R02236, EC 1.5.1.3). Catalysed by dihydrofolate reductase: DNC_04585.
- 7,8-Dihydrobiopterin => Tetrahydrobiopterin. Tetrahydrobiopterin + NADP+ <=> 7,8-Dihydrobiopterin + NADPH + H+ (R11765, EC 1.5.1.3). Catalysed by dihydrofolate reductase: DNC_04585.
- THF-polyglutamate <=> THF-polyglutamate. ATP + THF-polyglutamate(n) + L-Glutamate <=> ADP + Orthophosphate + THF-polyglutamate(n+1) (R04241, EC 6.3.2.17). Catalysed by dihydrofolate synthase / folylpolyglutamate synthase: DNC_04580.

This pathway is Folate biosynthesis - Chlamydia muridarum Nigg3.
KEGG pathway cmx00790
Class: Metabolism > Metabolism of cofactors and vitamins

Modules complete in this genome
- Tetrahydrofolate biosynthesis, mediated by ribA and trpF, GTP => THF (M00840)
